Reactions with no subsystem in Chlamydomonas reinhardtii (part 18 of 25)
Subsystem of model_alt (HerbertYao/algal-pcFBA), a genome-scale metabolic model of Chlamydomonas reinhardtii. It holds 8829 reactions and 77 genes.

6216. enzymeForm_LGTHL_rev_cplx_x(1060)
   2.15422 cplx_x(1060) -> enzyme_LGTHL_rev  (cytosol)

6217. cplxForm_x(679)x(1063)
   protein_Cre12.g522600 + protein_Cre09.g403200 -> cplx_x(679)x(1063)  (cytosol)

6218. enzymeForm_LLDH_ferr_m_cplx_x(679)x(1063)
   1.57696 cplx_x(679)x(1063) -> enzyme_LLDH_ferr_m  (cytosol)

6219. enzymeForm_LLDH_ferr_m_rev_cplx_x(679)x(1063)
   1.57696 cplx_x(679)x(1063) -> enzyme_LLDH_ferr_m_rev  (cytosol)

6220. cplxForm_x(680)x(1063)
   protein_Cre15.g638500 + protein_Cre09.g403200 -> cplx_x(680)x(1063)  (cytosol)

6221. enzymeForm_LLDH_ferr_m_cplx_x(680)x(1063)
   1.12558 cplx_x(680)x(1063) -> enzyme_LLDH_ferr_m  (cytosol)

6222. enzymeForm_LLDH_ferr_m_rev_cplx_x(680)x(1063)
   1.12558 cplx_x(680)x(1063) -> enzyme_LLDH_ferr_m_rev  (cytosol)

6223. cplxForm_x(1063)
   protein_Cre09.g403200 -> cplx_x(1063)  (cytosol)

6224. enzymeForm_LLDH_ferr_x_cplx_x(1063)
   2.08364 cplx_x(1063) -> enzyme_LLDH_ferr_x  (cytosol)

6225. enzymeForm_LLDH_ferr_x_rev_cplx_x(1063)
   2.08364 cplx_x(1063) -> enzyme_LLDH_ferr_x_rev  (cytosol)

6226. cplxForm_x(1065)x(81)
   protein_Cre01.g006100 + protein_Cre03.g199800 -> cplx_x(1065)x(81)  (cytosol)

6227. enzymeForm_HYDA_cplx_x(1065)x(81)
   1.04294 cplx_x(1065)x(81) -> enzyme_HYDA  (cytosol)

6228. enzymeForm_HYDA_rev_cplx_x(1065)x(81)
   1.04294 cplx_x(1065)x(81) -> enzyme_HYDA_rev  (cytosol)

6229. cplxForm_x(1066)x(81)
   protein_Cre01.g006100 + protein_Cre09.g396600 -> cplx_x(1066)x(81)  (cytosol)

6230. enzymeForm_HYDA_cplx_x(1066)x(81)
   1.03585 cplx_x(1066)x(81) -> enzyme_HYDA  (cytosol)

6231. enzymeForm_HYDA_rev_cplx_x(1066)x(81)
   1.03585 cplx_x(1066)x(81) -> enzyme_HYDA_rev  (cytosol)

6232. cplxForm_x(1065)x(83)
   protein_Cre12.g487900 + protein_Cre03.g199800 -> cplx_x(1065)x(83)  (cytosol)

6233. enzymeForm_HYDA_cplx_x(1065)x(83)
   1.08032 cplx_x(1065)x(83) -> enzyme_HYDA  (cytosol)

6234. enzymeForm_HYDA_rev_cplx_x(1065)x(83)
   1.08032 cplx_x(1065)x(83) -> enzyme_HYDA_rev  (cytosol)

6235. cplxForm_x(1066)x(83)
   protein_Cre12.g487900 + protein_Cre09.g396600 -> cplx_x(1066)x(83)  (cytosol)

6236. enzymeForm_HYDA_cplx_x(1066)x(83)
   1.07263 cplx_x(1066)x(83) -> enzyme_HYDA  (cytosol)

6237. enzymeForm_HYDA_rev_cplx_x(1066)x(83)
   1.07263 cplx_x(1066)x(83) -> enzyme_HYDA_rev  (cytosol)

6238. cplxForm_x(1065)x(82)
   protein_Cre06.g291650 + protein_Cre03.g199800 -> cplx_x(1065)x(82)  (cytosol)

6239. enzymeForm_HYDA_cplx_x(1065)x(82)
   1.06197 cplx_x(1065)x(82) -> enzyme_HYDA  (cytosol)

6240. enzymeForm_HYDA_rev_cplx_x(1065)x(82)
   1.06197 cplx_x(1065)x(82) -> enzyme_HYDA_rev  (cytosol)

6241. cplxForm_x(1066)x(82)
   protein_Cre06.g291650 + protein_Cre09.g396600 -> cplx_x(1066)x(82)  (cytosol)

6242. enzymeForm_HYDA_cplx_x(1066)x(82)
   1.05458 cplx_x(1066)x(82) -> enzyme_HYDA  (cytosol)

6243. enzymeForm_HYDA_rev_cplx_x(1066)x(82)
   1.05458 cplx_x(1066)x(82) -> enzyme_HYDA_rev  (cytosol)

6244. cplxForm_x(1065)x(444)
   protein_Cre12.g559950 + protein_Cre03.g199800 -> cplx_x(1065)x(444)  (cytosol)

6245. enzymeForm_HYDAm_cplx_x(1065)x(444)
   0.99182 cplx_x(1065)x(444) -> enzyme_HYDAm  (cytosol)

6246. enzymeForm_HYDAm_rev_cplx_x(1065)x(444)
   0.99182 cplx_x(1065)x(444) -> enzyme_HYDAm_rev  (cytosol)

6247. cplxForm_x(1066)x(444)
   protein_Cre12.g559950 + protein_Cre09.g396600 -> cplx_x(1066)x(444)  (cytosol)

6248. enzymeForm_HYDAm_cplx_x(1066)x(444)
   0.985516 cplx_x(1066)x(444) -> enzyme_HYDAm  (cytosol)

6249. enzymeForm_HYDAm_rev_cplx_x(1066)x(444)
   0.985516 cplx_x(1066)x(444) -> enzyme_HYDAm_rev  (cytosol)

6250. cplxForm_x(1075)
   protein_Cre13.g592500 -> cplx_x(1075)  (cytosol)

6251. enzymeForm_AFAT_cplx_x(1075)
   1.1171 cplx_x(1075) -> enzyme_AFAT  (cytosol)

6252. enzymeForm_AFAT_rev_cplx_x(1075)
   1.1171 cplx_x(1075) -> enzyme_AFAT_rev  (cytosol)

6253. cplxForm_x(1074)
   protein_Cre01.g026650 -> cplx_x(1074)  (cytosol)

6254. enzymeForm_AFAT_cplx_x(1074)
   1.84105 cplx_x(1074) -> enzyme_AFAT  (cytosol)

6255. enzymeForm_AFAT_rev_cplx_x(1074)
   1.84105 cplx_x(1074) -> enzyme_AFAT_rev  (cytosol)

6256. cplxForm_x(1076)
   protein_Cre13.g607600 -> cplx_x(1076)  (cytosol)

6257. enzymeForm_AFAT_cplx_x(1076)
   1.19268 cplx_x(1076) -> enzyme_AFAT  (cytosol)

6258. enzymeForm_AFAT_rev_cplx_x(1076)
   1.19268 cplx_x(1076) -> enzyme_AFAT_rev  (cytosol)

6259. cplxForm_x(1078)
   protein_Cre06.g311600 -> cplx_x(1078)  (cytosol)

6260. enzymeForm_ARPT_cplx_x(1078)
   1.43226 cplx_x(1078) -> enzyme_ARPT  (cytosol)

6261. enzymeForm_ARPT_rev_cplx_x(1078)
   1.43226 cplx_x(1078) -> enzyme_ARPT_rev  (cytosol)

6262. cplxForm_x(1077)
   protein_Cre01.g025250 -> cplx_x(1077)  (cytosol)

6263. enzymeForm_ARPT_cplx_x(1077)
   1.47496 cplx_x(1077) -> enzyme_ARPT  (cytosol)

6264. enzymeForm_ARPT_rev_cplx_x(1077)
   1.47496 cplx_x(1077) -> enzyme_ARPT_rev  (cytosol)

6265. cplxForm_x(1084)
   protein_Cre12.g555500 -> cplx_x(1084)  (cytosol)

6266. enzymeForm_NNPRT_cplx_x(1084)
   1.37264 cplx_x(1084) -> enzyme_NNPRT  (cytosol)

6267. enzymeForm_NNPRT_rev_cplx_x(1084)
   1.37264 cplx_x(1084) -> enzyme_NNPRT_rev  (cytosol)

6268. cplxForm_x(1085)
   protein_Cre16.g686500 -> cplx_x(1085)  (cytosol)

6269. enzymeForm_R5PPH_cplx_x(1085)
   1.41644 cplx_x(1085) -> enzyme_R5PPH  (cytosol)

6270. enzymeForm_R5PPH_rev_cplx_x(1085)
   1.41644 cplx_x(1085) -> enzyme_R5PPH_rev  (cytosol)

6271. cplxForm_x(1088)
   protein_Cre12.g525650 -> cplx_x(1088)  (cytosol)

6272. enzymeForm_SELCYSLY2_cplx_x(1088)
   1.28474 cplx_x(1088) -> enzyme_SELCYSLY2  (cytosol)

6273. enzymeForm_SELCYSLY2_rev_cplx_x(1088)
   1.28474 cplx_x(1088) -> enzyme_SELCYSLY2_rev  (cytosol)

6274. cplxForm_x(1087)
   protein_Cre07.g322000 -> cplx_x(1087)  (cytosol)

6275. enzymeForm_SELCYSLY2_cplx_x(1087)
   1.29738 cplx_x(1087) -> enzyme_SELCYSLY2  (cytosol)

6276. enzymeForm_SELCYSLY2_rev_cplx_x(1087)
   1.29738 cplx_x(1087) -> enzyme_SELCYSLY2_rev  (cytosol)

6277. cplxForm_x(224)
   protein_Cre16.g669550 -> cplx_x(224)  (cytosol)

6278. enzymeForm_SELCYSTL_cplx_x(224)
   0.95063 cplx_x(224) -> enzyme_SELCYSTL  (cytosol)

6279. enzymeForm_SELCYSTL_rev_cplx_x(224)
   0.95063 cplx_x(224) -> enzyme_SELCYSTL_rev  (cytosol)

6280. cplxForm_x(1089)x(81)
   protein_Cre01.g006100 + protein_Cre08.g365692 -> cplx_x(1089)x(81)  (cytosol)

6281. enzymeForm_SELTORc_cplx_x(1089)x(81)
   1.03153 cplx_x(1089)x(81) -> enzyme_SELTORc  (cytosol)

6282. enzymeForm_SELTORc_rev_cplx_x(1089)x(81)
   1.03153 cplx_x(1089)x(81) -> enzyme_SELTORc_rev  (cytosol)

6283. cplxForm_x(1089)x(83)
   protein_Cre12.g487900 + protein_Cre08.g365692 -> cplx_x(1089)x(83)  (cytosol)

6284. enzymeForm_SELTORc_cplx_x(1089)x(83)
   1.06795 cplx_x(1089)x(83) -> enzyme_SELTORc  (cytosol)

6285. enzymeForm_SELTORc_rev_cplx_x(1089)x(83)
   1.06795 cplx_x(1089)x(83) -> enzyme_SELTORc_rev  (cytosol)

6286. cplxForm_x(1089)x(82)
   protein_Cre06.g291650 + protein_Cre08.g365692 -> cplx_x(1089)x(82)  (cytosol)

6287. enzymeForm_SELTORc_cplx_x(1089)x(82)
   1.05008 cplx_x(1089)x(82) -> enzyme_SELTORc  (cytosol)

6288. enzymeForm_SELTORc_rev_cplx_x(1089)x(82)
   1.05008 cplx_x(1089)x(82) -> enzyme_SELTORc_rev  (cytosol)

6289. cplxForm_x(1089)x(444)
   protein_Cre12.g559950 + protein_Cre08.g365692 -> cplx_x(1089)x(444)  (cytosol)

6290. enzymeForm_SELTORm_cplx_x(1089)x(444)
   0.981668 cplx_x(1089)x(444) -> enzyme_SELTORm  (cytosol)

6291. enzymeForm_SELTORm_rev_cplx_x(1089)x(444)
   0.981668 cplx_x(1089)x(444) -> enzyme_SELTORm_rev  (cytosol)

6292. cplxForm_x(1090)
   protein_Cre13.g562501 -> cplx_x(1090)  (cytosol)

6293. enzymeForm_SLDK_cplx_x(1090)
   1.40956 cplx_x(1090) -> enzyme_SLDK  (cytosol)

6294. enzymeForm_SLDK_rev_cplx_x(1090)
   1.40956 cplx_x(1090) -> enzyme_SLDK_rev  (cytosol)

6295. cplxForm_x(1091)
   protein_Cre12.g528550 -> cplx_x(1091)  (cytosol)

6296. enzymeForm_SGOR_cplx_x(1091)
   1.88085 cplx_x(1091) -> enzyme_SGOR  (cytosol)

6297. enzymeForm_SGOR_rev_cplx_x(1091)
   1.88085 cplx_x(1091) -> enzyme_SGOR_rev  (cytosol)

6298. cplxForm_x(1092)
   protein_Cre17.g720950 -> cplx_x(1092)  (cytosol)

6299. enzymeForm_SGOR_cplx_x(1092)
   1.53427 cplx_x(1092) -> enzyme_SGOR  (cytosol)

6300. enzymeForm_SGOR_rev_cplx_x(1092)
   1.53427 cplx_x(1092) -> enzyme_SGOR_rev  (cytosol)

6301. cplxForm_x(1093)
   protein_Cre17.g702750 -> cplx_x(1093)  (cytosol)

6302. enzymeForm_3DSPHR_cplx_x(1093)
   1.66958 cplx_x(1093) -> enzyme_3DSPHR  (cytosol)

6303. enzymeForm_3DSPHR_rev_cplx_x(1093)
   1.66958 cplx_x(1093) -> enzyme_3DSPHR_rev  (cytosol)

6304. cplxForm_x(432)x(1094)
   protein_Cre03.g146507 + protein_Cre04.g230144 -> cplx_x(432)x(1094)  (cytosol)

6305. enzymeForm_SERPT_cplx_x(432)x(1094)
   0.620768 cplx_x(432)x(1094) -> enzyme_SERPT  (cytosol)

6306. enzymeForm_SERPT_rev_cplx_x(432)x(1094)
   0.620768 cplx_x(432)x(1094) -> enzyme_SERPT_rev  (cytosol)

6307. cplxForm_x(1095)
   protein_Cre03.g155051 -> cplx_x(1095)  (cytosol)

6308. enzymeForm_SGPL11_cplx_x(1095)
   1.06332 cplx_x(1095) -> enzyme_SGPL11  (cytosol)

6309. enzymeForm_SGPL11_rev_cplx_x(1095)
   1.06332 cplx_x(1095) -> enzyme_SGPL11_rev  (cytosol)

6310. enzymeForm_SGPL13_cplx_x(1095)
   1.06332 cplx_x(1095) -> enzyme_SGPL13  (cytosol)

6311. enzymeForm_SGPL13_rev_cplx_x(1095)
   1.06332 cplx_x(1095) -> enzyme_SGPL13_rev  (cytosol)

6312. cplxForm_x(1098)
   protein_Cre12.g530550 -> cplx_x(1098)  (cytosol)

6313. enzymeForm_SLCBK1_cplx_x(1098)
   1.10989 cplx_x(1098) -> enzyme_SLCBK1  (cytosol)

6314. enzymeForm_SLCBK1_rev_cplx_x(1098)
   1.10989 cplx_x(1098) -> enzyme_SLCBK1_rev  (cytosol)

6315. enzymeForm_SPHK21_cplx_x(1098)
   1.10989 cplx_x(1098) -> enzyme_SPHK21  (cytosol)

6316. enzymeForm_SPHK21_rev_cplx_x(1098)
   1.10989 cplx_x(1098) -> enzyme_SPHK21_rev  (cytosol)

6317. cplxForm_x(1097)
   protein_Cre10.g448650 -> cplx_x(1097)  (cytosol)

6318. enzymeForm_SLCBK1_cplx_x(1097)
   1.0217 cplx_x(1097) -> enzyme_SLCBK1  (cytosol)

6319. enzymeForm_SLCBK1_rev_cplx_x(1097)
   1.0217 cplx_x(1097) -> enzyme_SLCBK1_rev  (cytosol)

6320. enzymeForm_SPHK21_cplx_x(1097)
   1.0217 cplx_x(1097) -> enzyme_SPHK21  (cytosol)

6321. enzymeForm_SPHK21_rev_cplx_x(1097)
   1.0217 cplx_x(1097) -> enzyme_SPHK21_rev  (cytosol)

6322. cplxForm_x(1096)
   protein_Cre09.g393691 -> cplx_x(1096)  (cytosol)

6323. enzymeForm_SLCBK1_cplx_x(1096)
   0.779874 cplx_x(1096) -> enzyme_SLCBK1  (cytosol)

6324. enzymeForm_SLCBK1_rev_cplx_x(1096)
   0.779874 cplx_x(1096) -> enzyme_SLCBK1_rev  (cytosol)

6325. enzymeForm_SPHK21_cplx_x(1096)
   0.779874 cplx_x(1096) -> enzyme_SPHK21  (cytosol)

6326. enzymeForm_SPHK21_rev_cplx_x(1096)
   0.779874 cplx_x(1096) -> enzyme_SPHK21_rev  (cytosol)

6327. cplxForm_x(1104)
   protein_Cre17.g726400 -> cplx_x(1104)  (cytosol)

6328. enzymeForm_SPHINGSAT_cplx_x(1104)
   1.92721 cplx_x(1104) -> enzyme_SPHINGSAT  (cytosol)

6329. enzymeForm_SPHINGSAT_rev_cplx_x(1104)
   1.92721 cplx_x(1104) -> enzyme_SPHINGSAT_rev  (cytosol)

6330. enzymeForm_SPHGNAT_cplx_x(1104)
   1.92721 cplx_x(1104) -> enzyme_SPHGNAT  (cytosol)

6331. enzymeForm_SPHGNAT_rev_cplx_x(1104)
   1.92721 cplx_x(1104) -> enzyme_SPHGNAT_rev  (cytosol)

6332. cplxForm_x(1100)
   protein_Cre09.g401100 -> cplx_x(1100)  (cytosol)

6333. enzymeForm_SPHINGSAT_cplx_x(1100)
   1.73136 cplx_x(1100) -> enzyme_SPHINGSAT  (cytosol)

6334. enzymeForm_SPHINGSAT_rev_cplx_x(1100)
   1.73136 cplx_x(1100) -> enzyme_SPHINGSAT_rev  (cytosol)

6335. enzymeForm_SPHGNAT_cplx_x(1100)
   1.73136 cplx_x(1100) -> enzyme_SPHGNAT  (cytosol)

6336. enzymeForm_SPHGNAT_rev_cplx_x(1100)
   1.73136 cplx_x(1100) -> enzyme_SPHGNAT_rev  (cytosol)

6337. cplxForm_x(1103)
   protein_Cre12.g514300 -> cplx_x(1103)  (cytosol)

6338. enzymeForm_SPHINGSAT_cplx_x(1103)
   1.79655 cplx_x(1103) -> enzyme_SPHINGSAT  (cytosol)

6339. enzymeForm_SPHINGSAT_rev_cplx_x(1103)
   1.79655 cplx_x(1103) -> enzyme_SPHINGSAT_rev  (cytosol)

6340. enzymeForm_SPHGNAT_cplx_x(1103)
   1.79655 cplx_x(1103) -> enzyme_SPHGNAT  (cytosol)

6341. enzymeForm_SPHGNAT_rev_cplx_x(1103)
   1.79655 cplx_x(1103) -> enzyme_SPHGNAT_rev  (cytosol)

6342. cplxForm_x(1101)
   protein_Cre12.g504050 -> cplx_x(1101)  (cytosol)

6343. enzymeForm_SPHINGSAT_cplx_x(1101)
   1.12658 cplx_x(1101) -> enzyme_SPHINGSAT  (cytosol)

6344. enzymeForm_SPHINGSAT_rev_cplx_x(1101)
   1.12658 cplx_x(1101) -> enzyme_SPHINGSAT_rev  (cytosol)

6345. enzymeForm_SPHGNAT_cplx_x(1101)
   1.12658 cplx_x(1101) -> enzyme_SPHGNAT  (cytosol)

6346. enzymeForm_SPHGNAT_rev_cplx_x(1101)
   1.12658 cplx_x(1101) -> enzyme_SPHGNAT_rev  (cytosol)

6347. cplxForm_x(1102)
   protein_Cre12.g514000 -> cplx_x(1102)  (cytosol)

6348. enzymeForm_SPHINGSAT_cplx_x(1102)
   1.50003 cplx_x(1102) -> enzyme_SPHINGSAT  (cytosol)

6349. enzymeForm_SPHINGSAT_rev_cplx_x(1102)
   1.50003 cplx_x(1102) -> enzyme_SPHINGSAT_rev  (cytosol)

6350. enzymeForm_SPHGNAT_cplx_x(1102)
   1.50003 cplx_x(1102) -> enzyme_SPHGNAT  (cytosol)

6351. enzymeForm_SPHGNAT_rev_cplx_x(1102)
   1.50003 cplx_x(1102) -> enzyme_SPHGNAT_rev  (cytosol)

6352. cplxForm_x(1099)
   protein_Cre09.g400516 -> cplx_x(1099)  (cytosol)

6353. enzymeForm_SPHINGSAT_cplx_x(1099)
   1.54747 cplx_x(1099) -> enzyme_SPHINGSAT  (cytosol)

6354. enzymeForm_SPHINGSAT_rev_cplx_x(1099)
   1.54747 cplx_x(1099) -> enzyme_SPHINGSAT_rev  (cytosol)

6355. enzymeForm_SPHGNAT_cplx_x(1099)
   1.54747 cplx_x(1099) -> enzyme_SPHGNAT  (cytosol)

6356. enzymeForm_SPHGNAT_rev_cplx_x(1099)
   1.54747 cplx_x(1099) -> enzyme_SPHGNAT_rev  (cytosol)

6357. cplxForm_x(1105)
   protein_Cre05.g236500 -> cplx_x(1105)  (cytosol)

6358. enzymeForm_DHCERAH_cplx_x(1105)
   0.702498 cplx_x(1105) -> enzyme_DHCERAH  (cytosol)

6359. enzymeForm_DHCERAH_rev_cplx_x(1105)
   0.702498 cplx_x(1105) -> enzyme_DHCERAH_rev  (cytosol)

6360. enzymeForm_CERAH_cplx_x(1105)
   0.702498 cplx_x(1105) -> enzyme_CERAH  (cytosol)

6361. enzymeForm_CERAH_rev_cplx_x(1105)
   0.702498 cplx_x(1105) -> enzyme_CERAH_rev  (cytosol)

6362. enzymeForm_PHYCERAH_cplx_x(1105)
   0.702498 cplx_x(1105) -> enzyme_PHYCERAH  (cytosol)

6363. enzymeForm_PHYCERAH_rev_cplx_x(1105)
   0.702498 cplx_x(1105) -> enzyme_PHYCERAH_rev  (cytosol)

6364. cplxForm_x(1106)
   protein_Cre06.g278143 -> cplx_x(1106)  (cytosol)

6365. enzymeForm_UGE_cplx_x(1106)
   1.58134 cplx_x(1106) -> enzyme_UGE  (cytosol)

6366. enzymeForm_UGE_rev_cplx_x(1106)
   1.58134 cplx_x(1106) -> enzyme_UGE_rev  (cytosol)

6367. cplxForm_x(1107)
   protein_Cre03.g195600 -> cplx_x(1107)  (cytosol)

6368. enzymeForm_AATHA_cplx_x(1107)
   1.02276 cplx_x(1107) -> enzyme_AATHA  (cytosol)

6369. enzymeForm_AATHA_rev_cplx_x(1107)
   1.02276 cplx_x(1107) -> enzyme_AATHA_rev  (cytosol)

6370. enzymeForm_AATHB_cplx_x(1107)
   1.02276 cplx_x(1107) -> enzyme_AATHB  (cytosol)

6371. enzymeForm_AATHB_rev_cplx_x(1107)
   1.02276 cplx_x(1107) -> enzyme_AATHB_rev  (cytosol)

6372. cplxForm_x(1108)
   protein_Cre13.g561850 -> cplx_x(1108)  (cytosol)

6373. enzymeForm_ABFPT_cplx_x(1108)
   1.49299 cplx_x(1108) -> enzyme_ABFPT  (cytosol)

6374. enzymeForm_ABFPT_rev_cplx_x(1108)
   1.49299 cplx_x(1108) -> enzyme_ABFPT_rev  (cytosol)

6375. cplxForm_x(319)
   protein_Cre12.g488000 -> cplx_x(319)  (cytosol)

6376. enzymeForm_BFFS_cplx_x(319)
   1.02561 cplx_x(319) -> enzyme_BFFS  (cytosol)

6377. enzymeForm_BFFS_rev_cplx_x(319)
   1.02561 cplx_x(319) -> enzyme_BFFS_rev  (cytosol)

6378. enzymeForm_SAGH_cplx_x(319)
   1.02561 cplx_x(319) -> enzyme_SAGH  (cytosol)

6379. enzymeForm_SAGH_rev_cplx_x(319)
   1.02561 cplx_x(319) -> enzyme_SAGH_rev  (cytosol)

6380. cplxForm_x(320)
   protein_Cre12.g488050 -> cplx_x(320)  (cytosol)

6381. enzymeForm_BFFS_cplx_x(320)
   0.703212 cplx_x(320) -> enzyme_BFFS  (cytosol)

6382. enzymeForm_BFFS_rev_cplx_x(320)
   0.703212 cplx_x(320) -> enzyme_BFFS_rev  (cytosol)

6383. enzymeForm_SAGH_cplx_x(320)
   0.703212 cplx_x(320) -> enzyme_SAGH  (cytosol)

6384. enzymeForm_SAGH_rev_cplx_x(320)
   0.703212 cplx_x(320) -> enzyme_SAGH_rev  (cytosol)

6385. cplxForm_x(321)
   protein_Cre12.g507051 -> cplx_x(321)  (cytosol)

6386. enzymeForm_BFFS_cplx_x(321)
   0.562508 cplx_x(321) -> enzyme_BFFS  (cytosol)

6387. enzymeForm_BFFS_rev_cplx_x(321)
   0.562508 cplx_x(321) -> enzyme_BFFS_rev  (cytosol)

6388. enzymeForm_SAGH_cplx_x(321)
   0.562508 cplx_x(321) -> enzyme_SAGH  (cytosol)

6389. enzymeForm_SAGH_rev_cplx_x(321)
   0.562508 cplx_x(321) -> enzyme_SAGH_rev  (cytosol)

6390. cplxForm_x(322)
   protein_Cre03.g194700 -> cplx_x(322)  (cytosol)

6391. enzymeForm_SAGH_cplx_x(322)
   0.615937 cplx_x(322) -> enzyme_SAGH  (cytosol)

6392. enzymeForm_SAGH_rev_cplx_x(322)
   0.615937 cplx_x(322) -> enzyme_SAGH_rev  (cytosol)

6393. cplxForm_x(1109)
   protein_Cre06.g283400 -> cplx_x(1109)  (cytosol)

6394. enzymeForm_SPP_cplx_x(1109)
   0.993657 cplx_x(1109) -> enzyme_SPP  (cytosol)

6395. enzymeForm_SPP_rev_cplx_x(1109)
   0.993657 cplx_x(1109) -> enzyme_SPP_rev  (cytosol)

6396. cplxForm_x(1111)
   protein_Cre36.g759647 -> cplx_x(1111)  (cytosol)

6397. enzymeForm_SPP_cplx_x(1111)
   1.4105 cplx_x(1111) -> enzyme_SPP  (cytosol)

6398. enzymeForm_SPP_rev_cplx_x(1111)
   1.4105 cplx_x(1111) -> enzyme_SPP_rev  (cytosol)

6399. cplxForm_x(1110)
   protein_Cre07.g348200 -> cplx_x(1110)  (cytosol)

6400. enzymeForm_SPP_cplx_x(1110)
   0.969301 cplx_x(1110) -> enzyme_SPP  (cytosol)

6401. enzymeForm_SPP_rev_cplx_x(1110)
   0.969301 cplx_x(1110) -> enzyme_SPP_rev  (cytosol)

6402. cplxForm_x(1113)
   protein_Cre12.g497750 -> cplx_x(1113)  (cytosol)

6403. enzymeForm_THP_cplx_x(1113)
   1.47278 cplx_x(1113) -> enzyme_THP  (cytosol)

6404. enzymeForm_THP_rev_cplx_x(1113)
   1.47278 cplx_x(1113) -> enzyme_THP_rev  (cytosol)

6405. cplxForm_x(1112)
   protein_Cre06.g278221 -> cplx_x(1112)  (cytosol)

6406. enzymeForm_THP_cplx_x(1112)
   0.773518 cplx_x(1112) -> enzyme_THP  (cytosol)

6407. enzymeForm_THP_rev_cplx_x(1112)
   0.773518 cplx_x(1112) -> enzyme_THP_rev  (cytosol)

6408. enzymeForm_UG6PGT_cplx_x(1112)
   0.773518 cplx_x(1112) -> enzyme_UG6PGT  (cytosol)

6409. enzymeForm_UG6PGT_rev_cplx_x(1112)
   0.773518 cplx_x(1112) -> enzyme_UG6PGT_rev  (cytosol)

6410. enzymeForm_UG6PGTn_cplx_x(1112)
   0.773518 cplx_x(1112) -> enzyme_UG6PGTn  (cytosol)

6411. enzymeForm_UG6PGTn_rev_cplx_x(1112)
   0.773518 cplx_x(1112) -> enzyme_UG6PGTn_rev  (cytosol)

6412. cplxForm_x(1114)
   protein_Cre16.g662350 -> cplx_x(1114)  (cytosol)

6413. enzymeForm_THP_cplx_x(1114)
   0.351878 cplx_x(1114) -> enzyme_THP  (cytosol)

6414. enzymeForm_THP_rev_cplx_x(1114)
   0.351878 cplx_x(1114) -> enzyme_THP_rev  (cytosol)

6415. enzymeForm_UG6PGT_cplx_x(1114)
   0.351878 cplx_x(1114) -> enzyme_UG6PGT  (cytosol)

6416. enzymeForm_UG6PGT_rev_cplx_x(1114)
   0.351878 cplx_x(1114) -> enzyme_UG6PGT_rev  (cytosol)

6417. enzymeForm_UG6PGTn_cplx_x(1114)
   0.351878 cplx_x(1114) -> enzyme_UG6PGTn  (cytosol)

6418. enzymeForm_UG6PGTn_rev_cplx_x(1114)
   0.351878 cplx_x(1114) -> enzyme_UG6PGTn_rev  (cytosol)

6419. cplxForm_x(1115)
   protein_Cre12.g524000 -> cplx_x(1115)  (cytosol)

6420. enzymeForm_UFAGT_cplx_x(1115)
   0.418427 cplx_x(1115) -> enzyme_UFAGT  (cytosol)

6421. enzymeForm_UFAGT_rev_cplx_x(1115)
   0.418427 cplx_x(1115) -> enzyme_UFAGT_rev  (cytosol)

6422. cplxForm_x(1116)
   protein_Cre16.g686200 -> cplx_x(1116)  (cytosol)

6423. enzymeForm_UG6PGT_cplx_x(1116)
   0.520586 cplx_x(1116) -> enzyme_UG6PGT  (cytosol)

6424. enzymeForm_UG6PGT_rev_cplx_x(1116)
   0.520586 cplx_x(1116) -> enzyme_UG6PGT_rev  (cytosol)

6425. enzymeForm_UG6PGTn_cplx_x(1116)
   0.520586 cplx_x(1116) -> enzyme_UG6PGTn  (cytosol)

6426. enzymeForm_UG6PGTn_rev_cplx_x(1116)
   0.520586 cplx_x(1116) -> enzyme_UG6PGTn_rev  (cytosol)

6427. cplxForm_x(1117)
   protein_Cre03.g169400 -> cplx_x(1117)  (cytosol)

6428. enzymeForm_UGDC_cplx_x(1117)
   1.63103 cplx_x(1117) -> enzyme_UGDC  (cytosol)

6429. enzymeForm_UGDC_rev_cplx_x(1117)
   1.63103 cplx_x(1117) -> enzyme_UGDC_rev  (cytosol)

6430. cplxForm_x(1119)
   protein_Cre07.g357200 -> cplx_x(1119)  (cytosol)

6431. enzymeForm_UGDH_cplx_x(1119)
   1.25066 cplx_x(1119) -> enzyme_UGDH  (cytosol)

6432. enzymeForm_UGDH_rev_cplx_x(1119)
   1.25066 cplx_x(1119) -> enzyme_UGDH_rev  (cytosol)

6433. cplxForm_x(1120)
   protein_Cre12.g532450 -> cplx_x(1120)  (cytosol)

6434. enzymeForm_UGDH_cplx_x(1120)
   1.08779 cplx_x(1120) -> enzyme_UGDH  (cytosol)

6435. enzymeForm_UGDH_rev_cplx_x(1120)
   1.08779 cplx_x(1120) -> enzyme_UGDH_rev  (cytosol)

6436. cplxForm_x(1118)
   protein_Cre06.g278185 -> cplx_x(1118)  (cytosol)

6437. enzymeForm_UGDH_cplx_x(1118)
   1.24654 cplx_x(1118) -> enzyme_UGDH  (cytosol)

6438. enzymeForm_UGDH_rev_cplx_x(1118)
   1.24654 cplx_x(1118) -> enzyme_UGDH_rev  (cytosol)

6439. cplxForm_x(1121)
   protein_Cre04.g229700 -> cplx_x(1121)  (cytosol)

6440. enzymeForm_UG1PUT_cplx_x(1121)
   1.30042 cplx_x(1121) -> enzyme_UG1PUT  (cytosol)

6441. enzymeForm_UG1PUT_rev_cplx_x(1121)
   1.30042 cplx_x(1121) -> enzyme_UG1PUT_rev  (cytosol)

6442. cplxForm_x(1147)
   protein_Cre09.g401960 -> cplx_x(1147)  (cytosol)

6443. enzymeForm_PAPSPHENST_cplx_x(1147)
   1.68695 cplx_x(1147) -> enzyme_PAPSPHENST  (cytosol)

6444. enzymeForm_PAPSPHENST_rev_cplx_x(1147)
   1.68695 cplx_x(1147) -> enzyme_PAPSPHENST_rev  (cytosol)

6445. cplxForm_x(1166)
   protein_Cre16.g671400 -> cplx_x(1166)  (cytosol)

6446. enzymeForm_ARSO4SH_cplx_x(1166)
   0.981912 cplx_x(1166) -> enzyme_ARSO4SH  (cytosol)

6447. enzymeForm_ARSO4SH_rev_cplx_x(1166)
   0.981912 cplx_x(1166) -> enzyme_ARSO4SH_rev  (cytosol)

6448. cplxForm_x(1165)
   protein_Cre16.g671350 -> cplx_x(1165)  (cytosol)

6449. enzymeForm_ARSO4SH_cplx_x(1165)
   0.981515 cplx_x(1165) -> enzyme_ARSO4SH  (cytosol)

6450. enzymeForm_ARSO4SH_rev_cplx_x(1165)
   0.981515 cplx_x(1165) -> enzyme_ARSO4SH_rev  (cytosol)

6451. cplxForm_x(1162)
   protein_Cre10.g430200 -> cplx_x(1162)  (cytosol)

6452. enzymeForm_ARSO4SH_cplx_x(1162)
   0.950939 cplx_x(1162) -> enzyme_ARSO4SH  (cytosol)

6453. enzymeForm_ARSO4SH_rev_cplx_x(1162)
   0.950939 cplx_x(1162) -> enzyme_ARSO4SH_rev  (cytosol)

6454. cplxForm_x(1149)
   protein_Cre01.g012100 -> cplx_x(1149)  (cytosol)

6455. enzymeForm_ARSO4SH_cplx_x(1149)
   0.900665 cplx_x(1149) -> enzyme_ARSO4SH  (cytosol)

6456. enzymeForm_ARSO4SH_rev_cplx_x(1149)
   0.900665 cplx_x(1149) -> enzyme_ARSO4SH_rev  (cytosol)

6457. cplxForm_x(1163)
   protein_Cre10.g431800 -> cplx_x(1163)  (cytosol)

6458. enzymeForm_ARSO4SH_cplx_x(1163)
   1.0065 cplx_x(1163) -> enzyme_ARSO4SH  (cytosol)

6459. enzymeForm_ARSO4SH_rev_cplx_x(1163)
   1.0065 cplx_x(1163) -> enzyme_ARSO4SH_rev  (cytosol)

6460. cplxForm_x(1150)
   protein_Cre01.g012126 -> cplx_x(1150)  (cytosol)

6461. enzymeForm_ARSO4SH_cplx_x(1150)
   1.10921 cplx_x(1150) -> enzyme_ARSO4SH  (cytosol)

6462. enzymeForm_ARSO4SH_rev_cplx_x(1150)
   1.10921 cplx_x(1150) -> enzyme_ARSO4SH_rev  (cytosol)

6463. cplxForm_x(1154)
   protein_Cre04.g226050 -> cplx_x(1154)  (cytosol)

6464. enzymeForm_ARSO4SH_cplx_x(1154)
   0.905584 cplx_x(1154) -> enzyme_ARSO4SH  (cytosol)

6465. enzymeForm_ARSO4SH_rev_cplx_x(1154)
   0.905584 cplx_x(1154) -> enzyme_ARSO4SH_rev  (cytosol)

6466. cplxForm_x(1155)
   protein_Cre04.g226550 -> cplx_x(1155)  (cytosol)

6467. enzymeForm_ARSO4SH_cplx_x(1155)
   0.907576 cplx_x(1155) -> enzyme_ARSO4SH  (cytosol)

6468. enzymeForm_ARSO4SH_rev_cplx_x(1155)
   0.907576 cplx_x(1155) -> enzyme_ARSO4SH_rev  (cytosol)

6469. cplxForm_x(1156)
   protein_Cre04.g226600 -> cplx_x(1156)  (cytosol)

6470. enzymeForm_ARSO4SH_cplx_x(1156)
   0.935739 cplx_x(1156) -> enzyme_ARSO4SH  (cytosol)

6471. enzymeForm_ARSO4SH_rev_cplx_x(1156)
   0.935739 cplx_x(1156) -> enzyme_ARSO4SH_rev  (cytosol)

6472. cplxForm_x(1157)
   protein_Cre05.g239750 -> cplx_x(1157)  (cytosol)

6473. enzymeForm_ARSO4SH_cplx_x(1157)
   0.954123 cplx_x(1157) -> enzyme_ARSO4SH  (cytosol)

6474. enzymeForm_ARSO4SH_rev_cplx_x(1157)
   0.954123 cplx_x(1157) -> enzyme_ARSO4SH_rev  (cytosol)

6475. cplxForm_x(1159)
   protein_Cre05.g239900 -> cplx_x(1159)  (cytosol)

6476. enzymeForm_ARSO4SH_cplx_x(1159)
   0.923067 cplx_x(1159) -> enzyme_ARSO4SH  (cytosol)

6477. enzymeForm_ARSO4SH_rev_cplx_x(1159)
   0.923067 cplx_x(1159) -> enzyme_ARSO4SH_rev  (cytosol)

6478. cplxForm_x(1160)
   protein_Cre06.g293800 -> cplx_x(1160)  (cytosol)

6479. enzymeForm_ARSO4SH_cplx_x(1160)
   0.939769 cplx_x(1160) -> enzyme_ARSO4SH  (cytosol)

6480. enzymeForm_ARSO4SH_rev_cplx_x(1160)
   0.939769 cplx_x(1160) -> enzyme_ARSO4SH_rev  (cytosol)

6481. cplxForm_x(1161)
   protein_Cre07.g328500 -> cplx_x(1161)  (cytosol)

6482. enzymeForm_ARSO4SH_cplx_x(1161)
   0.932875 cplx_x(1161) -> enzyme_ARSO4SH  (cytosol)

6483. enzymeForm_ARSO4SH_rev_cplx_x(1161)
   0.932875 cplx_x(1161) -> enzyme_ARSO4SH_rev  (cytosol)

6484. cplxForm_x(1158)
   protein_Cre05.g239800 -> cplx_x(1158)  (cytosol)

6485. enzymeForm_ARSO4SH_cplx_x(1158)
   0.782554 cplx_x(1158) -> enzyme_ARSO4SH  (cytosol)

6486. enzymeForm_ARSO4SH_rev_cplx_x(1158)
   0.782554 cplx_x(1158) -> enzyme_ARSO4SH_rev  (cytosol)

6487. cplxForm_x(1148)
   protein_Cre01.g011901 -> cplx_x(1148)  (cytosol)

6488. enzymeForm_ARSO4SH_cplx_x(1148)
   0.562959 cplx_x(1148) -> enzyme_ARSO4SH  (cytosol)

6489. enzymeForm_ARSO4SH_rev_cplx_x(1148)
   0.562959 cplx_x(1148) -> enzyme_ARSO4SH_rev  (cytosol)

6490. cplxForm_x(1151)
   protein_Cre02.g085850 -> cplx_x(1151)  (cytosol)

6491. enzymeForm_ARSO4SH_cplx_x(1151)
   0.713384 cplx_x(1151) -> enzyme_ARSO4SH  (cytosol)

6492. enzymeForm_ARSO4SH_rev_cplx_x(1151)
   0.713384 cplx_x(1151) -> enzyme_ARSO4SH_rev  (cytosol)

6493. cplxForm_x(1152)
   protein_Cre02.g086000 -> cplx_x(1152)  (cytosol)

6494. enzymeForm_ARSO4SH_cplx_x(1152)
   0.720771 cplx_x(1152) -> enzyme_ARSO4SH  (cytosol)

6495. enzymeForm_ARSO4SH_rev_cplx_x(1152)
   0.720771 cplx_x(1152) -> enzyme_ARSO4SH_rev  (cytosol)

6496. cplxForm_x(1164)
   protein_Cre10.g432600 -> cplx_x(1164)  (cytosol)

6497. enzymeForm_ARSO4SH_cplx_x(1164)
   0.455954 cplx_x(1164) -> enzyme_ARSO4SH  (cytosol)

6498. enzymeForm_ARSO4SH_rev_cplx_x(1164)
   0.455954 cplx_x(1164) -> enzyme_ARSO4SH_rev  (cytosol)

6499. cplxForm_x(1153)
   protein_Cre02.g090550 -> cplx_x(1153)  (cytosol)

6500. enzymeForm_ARSO4SH_cplx_x(1153)
   0.665703 cplx_x(1153) -> enzyme_ARSO4SH  (cytosol)

6501. enzymeForm_ARSO4SH_rev_cplx_x(1153)
   0.665703 cplx_x(1153) -> enzyme_ARSO4SH_rev  (cytosol)

6502. cplxForm_x(1167)
   protein_Cre04.g217929 -> cplx_x(1167)  (cytosol)

6503. enzymeForm_SULO_cplx_x(1167)
   1.07877 cplx_x(1167) -> enzyme_SULO  (cytosol)

6504. enzymeForm_SULO_rev_cplx_x(1167)
   1.07877 cplx_x(1167) -> enzyme_SULO_rev  (cytosol)

6505. enzymeForm_SULOm_cplx_x(1167)
   1.07877 cplx_x(1167) -> enzyme_SULOm  (cytosol)

6506. enzymeForm_SULOm_rev_cplx_x(1167)
   1.07877 cplx_x(1167) -> enzyme_SULOm_rev  (cytosol)

6507. cplxForm_x(1169)
   protein_Cre03.g180300 -> cplx_x(1169)  (cytosol)

6508. enzymeForm_SULRi_cplx_x(1169)
   0.941894 cplx_x(1169) -> enzyme_SULRi  (cytosol)

6509. enzymeForm_SULRi_rev_cplx_x(1169)
   0.941894 cplx_x(1169) -> enzyme_SULRi_rev  (cytosol)

6510. cplxForm_x(1171)
   protein_Cre07.g343700 -> cplx_x(1171)  (cytosol)

6511. enzymeForm_AKGDHe2r_cplx_x(1171)
   1.34677 cplx_x(1171) -> enzyme_AKGDHe2r  (cytosol)

6512. enzymeForm_AKGDHe2r_rev_cplx_x(1171)
   1.34677 cplx_x(1171) -> enzyme_AKGDHe2r_rev  (cytosol)

6513. cplxForm_x(1170)
   protein_Cre07.g343433 -> cplx_x(1170)  (cytosol)

6514. enzymeForm_AKGDHe2r_cplx_x(1170)
   2.20409 cplx_x(1170) -> enzyme_AKGDHe2r  (cytosol)

6515. enzymeForm_AKGDHe2r_rev_cplx_x(1170)
   2.20409 cplx_x(1170) -> enzyme_AKGDHe2r_rev  (cytosol)

6516. cplxForm_x(1173)x(1172)
   protein_Cre03.g193850 + protein_Cre17.g703700 -> cplx_x(1173)x(1172)  (cytosol)

6517. enzymeForm_SUCL_gdp_m_cplx_x(1173)x(1172)
   0.922205 cplx_x(1173)x(1172) -> enzyme_SUCL_gdp_m  (cytosol)

6518. enzymeForm_SUCL_gdp_m_rev_cplx_x(1173)x(1172)
   0.922205 cplx_x(1173)x(1172) -> enzyme_SUCL_gdp_m_rev  (cytosol)

6519. enzymeForm_SUCLm_cplx_x(1173)x(1172)
   0.922205 cplx_x(1173)x(1172) -> enzyme_SUCLm  (cytosol)

6520. enzymeForm_SUCLm_rev_cplx_x(1173)x(1172)
   0.922205 cplx_x(1173)x(1172) -> enzyme_SUCLm_rev  (cytosol)

6521. cplxForm_x(1174)
   protein_Cre12.g537200 -> cplx_x(1174)  (cytosol)

6522. enzymeForm_AKGDHmi_cplx_x(1174)
   0.684181 cplx_x(1174) -> enzyme_AKGDHmi  (cytosol)

6523. enzymeForm_AKGDHmi_rev_cplx_x(1174)
   0.684181 cplx_x(1174) -> enzyme_AKGDHmi_rev  (cytosol)

6524. cplxForm_x(1175)
   protein_Cre12.g514750 -> cplx_x(1175)  (cytosol)

6525. enzymeForm_CSm_cplx_x(1175)
   1.27251 cplx_x(1175) -> enzyme_CSm  (cytosol)

6526. enzymeForm_CSm_rev_cplx_x(1175)
   1.27251 cplx_x(1175) -> enzyme_CSm_rev  (cytosol)

6527. cplxForm_x(1176)
   protein_Cre03.g149100 -> cplx_x(1176)  (cytosol)

6528. enzymeForm_CSx_cplx_x(1176)
   1.21542 cplx_x(1176) -> enzyme_CSx  (cytosol)

6529. enzymeForm_CSx_rev_cplx_x(1176)
   1.21542 cplx_x(1176) -> enzyme_CSx_rev  (cytosol)

6530. cplxForm_x(1177)
   protein_Cre17.g728800 -> cplx_x(1177)  (cytosol)

6531. enzymeForm_ICDHm_cplx_x(1177)
   1.50303 cplx_x(1177) -> enzyme_ICDHm  (cytosol)

6532. enzymeForm_ICDHm_rev_cplx_x(1177)
   1.50303 cplx_x(1177) -> enzyme_ICDHm_rev  (cytosol)

6533. cplxForm_x(172)
   protein_Cre09.g410700 -> cplx_x(172)  (cytosol)

6534. enzymeForm_MDH_nadp_fi_cplx_x(172)
   1.4073 cplx_x(172) -> enzyme_MDH_nadp_fi  (cytosol)

6535. enzymeForm_MDH_nadp_fi_rev_cplx_x(172)
   1.4073 cplx_x(172) -> enzyme_MDH_nadp_fi_rev  (cytosol)

6536. cplxForm_x(1178)
   protein_Cre02.g143250 -> cplx_x(1178)  (cytosol)

6537. enzymeForm_ICDH_nad_cplx_x(1178)
   1.63107 cplx_x(1178) -> enzyme_ICDH_nad  (cytosol)

6538. enzymeForm_ICDH_nad_rev_cplx_x(1178)
   1.63107 cplx_x(1178) -> enzyme_ICDH_nad_rev  (cytosol)

6539. cplxForm_x(1179)
   protein_Cre06.g258700 -> cplx_x(1179)  (cytosol)

6540. enzymeForm_PCr_cplx_x(1179)
   0.755032 cplx_x(1179) -> enzyme_PCr  (cytosol)

6541. enzymeForm_PCr_rev_cplx_x(1179)
   0.755032 cplx_x(1179) -> enzyme_PCr_rev  (cytosol)

6542. cplxForm_x(1180)
   protein_Cre12.g483950 -> cplx_x(1180)  (cytosol)

6543. enzymeForm_MDHf_cplx_x(1180)
   1.69 cplx_x(1180) -> enzyme_MDHf  (cytosol)

6544. enzymeForm_MDHf_rev_cplx_x(1180)
   1.69 cplx_x(1180) -> enzyme_MDHf_rev  (cytosol)

6545. cplxForm_x(1182)
   protein_Cre02.g145800 -> cplx_x(1182)  (cytosol)

6546. enzymeForm_MDHm_cplx_x(1182)
   1.58999 cplx_x(1182) -> enzyme_MDHm  (cytosol)

6547. enzymeForm_MDHm_rev_cplx_x(1182)
   1.58999 cplx_x(1182) -> enzyme_MDHm_rev  (cytosol)

6548. cplxForm_x(1183)
   protein_Cre10.g423250 -> cplx_x(1183)  (cytosol)

6549. enzymeForm_MDHx_cplx_x(1183)
   1.64686 cplx_x(1183) -> enzyme_MDHx  (cytosol)

6550. enzymeForm_MDHx_rev_cplx_x(1183)
   1.64686 cplx_x(1183) -> enzyme_MDHx_rev  (cytosol)

6551. cplxForm_x(1184)
   protein_Cre01.g042750 -> cplx_x(1184)  (cytosol)

6552. enzymeForm_ACONTm_cplx_x(1184)
   0.8407 cplx_x(1184) -> enzyme_ACONTm  (cytosol)

6553. enzymeForm_ACONTm_rev_cplx_x(1184)
   0.8407 cplx_x(1184) -> enzyme_ACONTm_rev  (cytosol)

6554. cplxForm_x(1185)
   protein_Cre01.g020223 -> cplx_x(1185)  (cytosol)

6555. enzymeForm_FUMm_cplx_x(1185)
   0.887256 cplx_x(1185) -> enzyme_FUMm  (cytosol)

6556. enzymeForm_FUMm_rev_cplx_x(1185)
   0.887256 cplx_x(1185) -> enzyme_FUMm_rev  (cytosol)

6557. cplxForm_x(1186)
   protein_Cre06.g254400 -> cplx_x(1186)  (cytosol)

6558. enzymeForm_FUMm_cplx_x(1186)
   1.08441 cplx_x(1186) -> enzyme_FUMm  (cytosol)

6559. enzymeForm_FUMm_rev_cplx_x(1186)
   1.08441 cplx_x(1186) -> enzyme_FUMm_rev  (cytosol)

6560. cplxForm_x(1187)
   protein_Cre04.g214500 -> cplx_x(1187)  (cytosol)

6561. enzymeForm_ICDH_cplx_x(1187)
   1.31125 cplx_x(1187) -> enzyme_ICDH  (cytosol)

6562. enzymeForm_ICDH_rev_cplx_x(1187)
   1.31125 cplx_x(1187) -> enzyme_ICDH_rev  (cytosol)

6563. cplxForm_x(1189)x(1188)
   protein_Cre06.g264200 + protein_Cre14.g619133 -> cplx_x(1189)x(1188)  (cytosol)

6564. enzymeForm_SUCDH_q8_m_cplx_x(1189)x(1188)
   0.764649 cplx_x(1189)x(1188) -> enzyme_SUCDH_q8_m  (cytosol)

6565. enzymeForm_SUCDH_q8_m_rev_cplx_x(1189)x(1188)
   0.764649 cplx_x(1189)x(1188) -> enzyme_SUCDH_q8_m_rev  (cytosol)

6566. cplxForm_x(1190)
   protein_Cre01.g020350 -> cplx_x(1190)  (cytosol)

6567. enzymeForm_SUCDHm_cplx_x(1190)
   2.42928 cplx_x(1190) -> enzyme_SUCDHm  (cytosol)

6568. enzymeForm_SUCDHm_rev_cplx_x(1190)
   2.42928 cplx_x(1190) -> enzyme_SUCDHm_rev  (cytosol)

6569. cplxForm_x(1191)
   protein_Cre02.g141400 -> cplx_x(1191)  (cytosol)

6570. enzymeForm_PPCKm_cplx_x(1191)
   1.0353 cplx_x(1191) -> enzyme_PPCKm  (cytosol)

6571. enzymeForm_PPCKm_rev_cplx_x(1191)
   1.0353 cplx_x(1191) -> enzyme_PPCKm_rev  (cytosol)

6572. enzymeForm_PPCK_cplx_x(1191)
   1.0353 cplx_x(1191) -> enzyme_PPCK  (cytosol)

6573. enzymeForm_PPCK_rev_cplx_x(1191)
   1.0353 cplx_x(1191) -> enzyme_PPCK_rev  (cytosol)

6574. cplxForm_x(1192)
   protein_Cre17.g738250 -> cplx_x(1192)  (cytosol)

6575. enzymeForm_TTCGGDPS_cplx_x(1192)
   1.59412 cplx_x(1192) -> enzyme_TTCGGDPS  (cytosol)

6576. enzymeForm_TTCGGDPS_rev_cplx_x(1192)
   1.59412 cplx_x(1192) -> enzyme_TTCGGDPS_rev  (cytosol)

6577. cplxForm_x(1194)
   protein_Cre05.g240850 -> cplx_x(1194)  (cytosol)

6578. enzymeForm_AMPMPFL_cplx_x(1194)
   1.00302 cplx_x(1194) -> enzyme_AMPMPFL  (cytosol)

6579. enzymeForm_AMPMPFL_rev_cplx_x(1194)
   1.00302 cplx_x(1194) -> enzyme_AMPMPFL_rev  (cytosol)

6580. cplxForm_x(1195)
   protein_Cre08.g365600 -> cplx_x(1195)  (cytosol)

6581. enzymeForm_AMPMPPT_cplx_x(1195)
   0.680695 cplx_x(1195) -> enzyme_AMPMPPT  (cytosol)

6582. enzymeForm_AMPMPPT_rev_cplx_x(1195)
   0.680695 cplx_x(1195) -> enzyme_AMPMPPT_rev  (cytosol)

6583. enzymeForm_AMPMPPMT_cplx_x(1195)
   0.680695 cplx_x(1195) -> enzyme_AMPMPPMT  (cytosol)

6584. enzymeForm_AMPMPPMT_rev_cplx_x(1195)
   0.680695 cplx_x(1195) -> enzyme_AMPMPPMT_rev  (cytosol)

6585. cplxForm_x(1196)
   protein_Cre04.g214150 -> cplx_x(1196)  (cytosol)

6586. enzymeForm_TTS_cplx_x(1196)
   1.62941 cplx_x(1196) -> enzyme_TTS  (cytosol)

6587. enzymeForm_TTS_rev_cplx_x(1196)
   1.62941 cplx_x(1196) -> enzyme_TTS_rev  (cytosol)

6588. enzymeForm_ADPEMTCH_cplx_x(1196)
   1.62941 cplx_x(1196) -> enzyme_ADPEMTCH  (cytosol)

6589. enzymeForm_ADPEMTCH_rev_cplx_x(1196)
   1.62941 cplx_x(1196) -> enzyme_ADPEMTCH_rev  (cytosol)

6590. cplxForm_x(1197)
   protein_Cre06.g255350 -> cplx_x(1197)  (cytosol)

6591. enzymeForm_MHETK_cplx_x(1197)
   1.97307 cplx_x(1197) -> enzyme_MHETK  (cytosol)

6592. enzymeForm_MHETK_rev_cplx_x(1197)
   1.97307 cplx_x(1197) -> enzyme_MHETK_rev  (cytosol)

6593. cplxForm_x(1198)
   protein_Cre01.g040050 -> cplx_x(1198)  (cytosol)

6594. enzymeForm_TMDPT_cplx_x(1198)
   1.41348 cplx_x(1198) -> enzyme_TMDPT  (cytosol)

6595. enzymeForm_TMDPT_rev_cplx_x(1198)
   1.41348 cplx_x(1198) -> enzyme_TMDPT_rev  (cytosol)

6596. enzymeForm_THMPPPT_cplx_x(1198)
   1.41348 cplx_x(1198) -> enzyme_THMPPPT  (cytosol)

6597. enzymeForm_THMPPPT_rev_cplx_x(1198)
   1.41348 cplx_x(1198) -> enzyme_THMPPPT_rev  (cytosol)

6598. cplxForm_x(1199)
   protein_Cre13.g582201 -> cplx_x(1199)  (cytosol)

6599. enzymeForm_TMDPT_cplx_x(1199)
   1.79748 cplx_x(1199) -> enzyme_TMDPT  (cytosol)

6600. enzymeForm_TMDPT_rev_cplx_x(1199)
   1.79748 cplx_x(1199) -> enzyme_TMDPT_rev  (cytosol)

6601. enzymeForm_THMPPPT_cplx_x(1199)
   1.79748 cplx_x(1199) -> enzyme_THMPPPT  (cytosol)

6602. enzymeForm_THMPPPT_rev_cplx_x(1199)
   1.79748 cplx_x(1199) -> enzyme_THMPPPT_rev  (cytosol)

6603. cplxForm_x(1203)
   protein_Cre14.g622700 -> cplx_x(1203)  (cytosol)

6604. enzymeForm_3PG_pi_thr_cplx_x(1203)
   1.87439 cplx_x(1203) -> enzyme_3PG_pi_thr  (cytosol)

6605. enzymeForm_3PG_pi_thr_rev_cplx_x(1203)
   1.87439 cplx_x(1203) -> enzyme_3PG_pi_thr_rev  (cytosol)

6606. enzymeForm_DHAP_pi_thr_cplx_x(1203)
   1.87439 cplx_x(1203) -> enzyme_DHAP_pi_thr  (cytosol)

6607. enzymeForm_DHAP_pi_thr_rev_cplx_x(1203)
   1.87439 cplx_x(1203) -> enzyme_DHAP_pi_thr_rev  (cytosol)

6608. enzymeForm_G1P_pi_th_cplx_x(1203)
   1.87439 cplx_x(1203) -> enzyme_G1P_pi_th  (cytosol)

6609. enzymeForm_G1P_pi_th_rev_cplx_x(1203)
   1.87439 cplx_x(1203) -> enzyme_G1P_pi_th_rev  (cytosol)

6610. enzymeForm_G3P_pi_thr_cplx_x(1203)
   1.87439 cplx_x(1203) -> enzyme_G3P_pi_thr  (cytosol)

6611. enzymeForm_G3P_pi_thr_rev_cplx_x(1203)
   1.87439 cplx_x(1203) -> enzyme_G3P_pi_thr_rev  (cytosol)

6612. enzymeForm_G6PA_pi_th_cplx_x(1203)
   1.87439 cplx_x(1203) -> enzyme_G6PA_pi_th  (cytosol)

6613. enzymeForm_G6PA_pi_th_rev_cplx_x(1203)
   1.87439 cplx_x(1203) -> enzyme_G6PA_pi_th_rev  (cytosol)

6614. enzymeForm_G6PB_pi_th_cplx_x(1203)
   1.87439 cplx_x(1203) -> enzyme_G6PB_pi_th  (cytosol)

6615. enzymeForm_G6PB_pi_th_rev_cplx_x(1203)
   1.87439 cplx_x(1203) -> enzyme_G6PB_pi_th_rev  (cytosol)

6616. cplxForm_x(1204)
   protein_Cre15.g643385 -> cplx_x(1204)  (cytosol)

6617. enzymeForm_3PG_pi_thr_cplx_x(1204)
   2.18848 cplx_x(1204) -> enzyme_3PG_pi_thr  (cytosol)

6618. enzymeForm_3PG_pi_thr_rev_cplx_x(1204)
   2.18848 cplx_x(1204) -> enzyme_3PG_pi_thr_rev  (cytosol)

6619. enzymeForm_DHAP_pi_thr_cplx_x(1204)
   2.18848 cplx_x(1204) -> enzyme_DHAP_pi_thr  (cytosol)

6620. enzymeForm_DHAP_pi_thr_rev_cplx_x(1204)
   2.18848 cplx_x(1204) -> enzyme_DHAP_pi_thr_rev  (cytosol)

6621. enzymeForm_G1P_pi_th_cplx_x(1204)
   2.18848 cplx_x(1204) -> enzyme_G1P_pi_th  (cytosol)